Path2Models BMID000000140207: Cysteine and methionine metabolism
Organism: Rickettsia prowazekii (strain Madrid E)
6 reactions and 3 genes.
The model assigns no subsystems; reactions are grouped by the KEGG pathway of their KEGG reaction, so a group may be only a fragment of its pathway. Arrows are two-way because the pipeline did not curate directions.

1. ATP:L-aspartate 4-phosphotransferase (MNXR861_i), EC 2.7.2.4
   ATP + L-aspartate(1-) <=> 4-phosphonato-L-aspartic acid(2-) + ADP  (intracellular)
   Genes: RP753
   KEGG R00480

2. L-Aspartate-4-semialdehyde:NADP+ oxidoreductase (phosphorylating) (MNXR832_i), EC 1.2.1.11
   H(+) + 4-phosphonato-L-aspartic acid(2-) + NADPH <=> L-aspartate 4-semialdehyde + NADP(+) + phosphate  (intracellular)
   Genes: RP316
   KEGG R02291

3. L-cysteate:2-oxoglutarate aminotransferase (MNXR31786_i), EC 2.6.1.1
   2-oxoglutarate + L-cysteate(1-) <=> 3-sulfonatopyruvate(2-) + L-glutamate  (intracellular)
   Genes: RP091
   KEGG R02433

4. 3-sulfino-L-alanine:2-oxoglutarate aminotransferase (MNXR54915_i), EC 2.6.1.-, 2.6.1.1
   2-oxoglutarate + 3-sulfino-L-alanine <=> 3-sulfinyl-pyruvate + L-glutamate  (intracellular)
   Genes: RP091
   KEGG R02619

5. L-Cysteine:2-oxoglutarate aminotransferase (MNXR30967_i), EC 2.6.1.1, 2.6.1.3
   2-oxoglutarate + L-cysteine zwitterion <=> 3-mercaptopyruvate + L-glutamate  (intracellular)
   Genes: RP091
   KEGG R00895

6. L-cysteine:2-oxoglutarate aminotransferase (MNXR1357_i), EC 2.6.1.1
   2-oxoglutarate + L-cysteine zwitterion <=> 3-mercaptopyruvate + glutamate(1-)  (intracellular)
   Genes: RP091
   KEGG R00896